One subsystem of I48 (AGStecher/OMM12-Resource), a genome-scale metabolic model of Bacteroides caecimuris: 4 reactions and 5 genes.

1. Acetyl-CoA:L-homoserine O-acetyltransferase, EC 2.3.1.31
   Acetyl-CoA + L-Homoserine -> CoA + O-Acetyl-L-homoserine  (cytosol)
   Genes: QQR16429_1

2. O-acetyl-L-homoserine:methanethiol 3-amino-3-carboxypropyltransferase, EC 2.5.1.49
   MTTL + O-Acetyl-L-homoserine -> H+ + L-Methionine + Acetate  (cytosol)
   Genes: QQR16446_1 or QQR16731_1

3. O-acetyl-L-homoserine:hydrogen sulfide S-(3-amino-3-carboxypropyl)transferase, EC 2.5.1.49
   O-Acetyl-L-homoserine + H2S -> Acetate + Homocysteine  (cytosol)
   Genes: QQR16446_1 or QQR16731_1

4. O3-acetyl-L-serine:thiosulfate 2-amino-2-carboxyethyltransferase (reducing, L-cysteine-forming), EC 2.5.1.49
   O-Acetyl-L-serine + H2S2O3 + trdrd -> H+ + Acetate + L-Cysteine + Sulfite + trdox  (cytosol)
   Genes: QQR15880_1 or QQR16446_1 or QQR16731_1 or QQR16750_1

Genes: QQR16446_1, QQR16731_1, QQR16429_1, QQR15880_1, QQR16750_1

Subsystem: L-homocysteine biosynthesis